Cysteine and methionine metabolism in Streptococcus sp. A12
Subsystem of 1759399.3 (emmamglass/PATHGENN), a genome-scale metabolic model of Streptococcus sp. A12. It holds 23 reactions and 24 genes.
The model file names no subsystems; reactions are grouped by the subsystem or pathway that their identifiers have in BiGG, VMH, KEGG or MetaCyc, so a group may be only a fragment of its pathway.
Identifiers like mdv:C5Q96_00430 are KEGG genes, often of other species, which seem to stand in for this genome's matching genes.

reaction | equation | compartment | EC | gene rule | PMID
2-keto-4-methylthiobutyrate transamination | 4-methylthio 2-oxobutyrate + L-Glutamate <-> 2-Oxoglutarate + L-Methionine | cytosol | 2.6.1.5, 2.6.1.57 | mdv:C5Q96_00430 | -
5-Methyltetrahydrofolate:L-homocysteine S-methyltransferase | Homocysteine + 5-Methyltetrahydrofolate <-> L-Methionine + Tetrahydrofolate | cytosol | 2.1.1.13 | daa:AKL17_2636 | -
L-methionine:oxidized-thioredoxin S-oxidoreductase | H2O + L-Methionine + trdox <-> L-Methionine S-oxide + trdrd | cytosol | 1.8.4.13, 1.8.4.14 | stra:ATM98_01535 | -
Methionine Adenosyltransferase | H2O + ATP + L-Methionine -> Phosphate + PPi + S-Adenosyl-L-methionine + H+ | cytosol | 2.5.1.6 | stra:ATM98_03310 | -
DNA (cytosine-5-)-methyltransferase | DNA cytosine + S-Adenosyl-L-methionine <-> DNA 5-methylcytosine + S-Adenosyl-homocysteine + H+ | cytosol | 2.1.1.37 | stra:ATM98_05460 or dsw:QR90_05065 or stra:ATM98_05445 or mvz:myaer102_32000 or stra:ATM98_00255 | -
S-Adenosyl-L-homocysteine homocysteinylribohydrolase | H2O + S-Adenosyl-homocysteine <-> S-Ribosylhomocysteine + Adenine | cytosol | 3.2.2.9 | bbe:BBR47_41630 or stra:ATM98_00785 | -
5'-methylthioadenosine nucleosidase | 5-Methylthioadenosine + H2O <-> 5-Methylthio-D-ribose + Adenine | cytosol | 3.2.2.16, 3.2.2.9 | bbe:BBR47_41630 or stra:ATM98_00785 | -
S-(5-deoxy-D-ribos-5-yl)-L-homocysteine homocysteine-lyase[(4S)-4,5-dihydroxypentan-2,3-dione-forming] | S-Ribosylhomocysteine -> N-(3-Oxododecanoyl)homoserine lactone + Homocysteine | cytosol | 4.4.1.21 | sig:N596_09630 | -
5-Methyltetrahydropteroyltriglutamate---Homocysteine S-Methyltransferase | Homocysteine + 5-Methyltetrahydropteroyltri-L-glutamate -> L-Methionine + Tetrahydropteroyltri-L-glutamate | cytosol | 2.1.1.14 | stra:ATM98_05205 | -
L-Serine hydro-lyase (deaminating) | L-Serine <-> Dehydroalanine + H2O | cytosol | 4.3.1.17 | stra:ATM98_06815 or stra:ATM98_06810 | -
3-Mercaptolactate:NAD+ oxidoreductase | 3-Mercaptolactate + NAD <-> NADH + H+ + Mercaptopyruvate | cytosol | 1.1.1.27 | stra:ATM98_02230 | -
3-Mercaptopyruvate:cyanide sulfurtransferase | Mercaptopyruvate + Sulfite <-> Pyruvate + H2S2O3 | cytosol | 2.8.1.2 | frc:KX01_414 | -
L-Cystine L-Cysteine-Lyase (Deaminating) | L-Cystine + H2O <-> Thiocysteine + NH3 + Pyruvate | cytosol | 4.4.1.1, 4.4.1.8 | stra:ATM98_04485 | -
Serine Acetyltransferase | Acetyl-CoA + L-Serine <-> CoA + O-Acetyl-L-serine | cytosol | 2.3.1.30 | mpl:Mpal_1220 or stra:ATM98_05720 | -
Cysteine Synthase | H2S + O-Acetyl-L-serine -> Acetate + L-Cysteine | cytosol | 2.5.1.47, 2.5.1.65 | stra:ATM98_00085 | -
L-Cysteine Hydrogen-Sulfide-Lyase (Deaminating; Pyruvate-Forming) | H2O + L-Cysteine -> NH3 + Pyruvate + H+ + H2S | cytosol | 4.1.99.1, 4.4.1.1, 4.4.1.28 | stra:ATM98_04485 | -
O-Acetyl-L-Homoserine:Hydrogen Sulfide S-(3-Amino-3-Carboxypropyl)Transferase | H2S + O-Acetyl-L-homoserine -> Acetate + Homocysteine | cytosol | 2.5.1.49, 4.2.99.10 | mgy:MGMSRv2__0393 | -
O-Acetyl-L-Homoserine Succinate-Lyase (Adding Cysteine) | L-Cysteine + O-Acetyl-L-homoserine -> Acetate + H+ + Cystathionine | cytosol | 2.5.1.48 | stra:ATM98_04490 | -
O-Succinylhomoserine (Thiol)-Lyase | L-Cysteine + O-Succinyl-L-homoserine -> Succinate + H+ + (2R)-2-azaniumyl-4-{[(2R)-2-azaniumyl-2-carboxylatoethyl]sulfanyl}butanoate | cytosol | 2.5.1.48, 4.2.99.9 | stra:ATM98_04490 | -
Beta-cystathionase | (2R)-2-azaniumyl-4-{[(2R)-2-azaniumyl-2-carboxylatoethyl]sulfanyl}butanoate + H2O -> NH3 + Pyruvate + Homocysteine | cytosol | 4.4.1.8 | stra:ATM98_04485 | -
Homoserine O-Succinyltransferase | Succinyl-CoA + L-Homoserine -> O-Succinyl-L-homoserine + CoA | cytosol | 2.3.1.46 | stra:ATM98_01745 | -
METBALT-RXN | H2O + O-Succinyl-L-homoserine -> NH3 + Succinate + H+ + 2-Oxobutyrate | cytosol | 2.5.1.48, 4.3.1.- | stra:ATM98_04490 | -
Acetyl-CoA:L-homoserine O-acetyltransferase | Acetyl-CoA + L-Homoserine -> O-Acetyl-L-homoserine + CoA | cytosol | 2.3.1.31 | stra:ATM98_01745 | -